One subsystem of EMBL GEMs Nocardia soli Y48, a genome-scale metabolic model of Nocardia soli Y48: 16 reactions and 12 genes.
The model file names no subsystems; reactions are grouped by the subsystem or pathway that their identifiers have in BiGG, VMH, KEGG or MetaCyc, so a group may be only a fragment of its pathway.

- Acetyl-CoA + L-Homoserine ⇌ Coenzyme A + O Acetyl L homoserine in the cytosol. Homoserine O trans acetylase (EC 2.3.1.31), encoded by WP_084759419.1.
- L-Cysteine + O Acetyl L homoserine → Acetate + L-Cystathionine + H+ in the cytosol. Metb1 (EC 2.5.1.48), no gene assigned.
- L-Cystathionine + H2O → L-Homocysteine + Ammonium + Pyruvate in the cytosol. Cystathionine b-lyase (EC 4.4.1.8), encoded by WP_071926531.1.
- S-Adenosyl-L-homocysteine + H2O ⇌ Adenosine + L-Homocysteine in the cytosol. Adenosylhomocysteinase (EC 3.3.1.1), encoded by WP_071929761.1.
- L-Homocysteine + L-Serine → L-Cystathionine + H2O in the cytosol. Cystathionine beta synthase (EC 4.2.1.22), encoded by WP_071929999.1 or WP_071931927.1.
- S-Adenosyl-L-methionine + L-Homocysteine → S-Adenosyl-L-homocysteine + H+ + L-Methionine in the cytosol. Homocysteine S-methyltransferase (EC 2.1.1.10), encoded by WP_071930559.1.
- S-Adenosyl-L-methionine + Cytosine ⇌ S-Adenosyl-L-homocysteine + H+ + 5-Methylcytosine in the cytosol. Cytosine 5 methyltransferase (EC 2.1.1.37), no gene assigned.
- ATP + H2O + L-Methionine → S-Adenosyl-L-methionine + Phosphate + Diphosphate in the cytosol. Methionine adenosyltransferase (EC 2.5.1.6), encoded by WP_071928903.1.
- Hydrogen peroxide + L-Methionine → H2O + L-Methionine Sulfoxide in the cytosol. Methionine oxidation (spontaneous), spontaneous (no gene).
- L-Methionine Sulfoxide + Reduced thioredoxin → H2O + L-Methionine + Oxidized thioredoxin in the cytosol. L-methionine-S-oxide reductase (EC 1.8.4.14), encoded by WP_071927227.1.
- Hydrogen peroxide + L-Methionine → H2O + L-methionine-R-sulfoxide in the cytosol. Methionine oxidation 2 (spontaneous), spontaneous (no gene).
- L-methionine-R-sulfoxide + Reduced thioredoxin → H2O + L-Methionine + Oxidized thioredoxin in the cytosol. L-methionine-R-sulfoxide reductase (EC 1.8.4.14), encoded by WP_071929082.1.
- 5-Methyltetrahydrofolate + L-Homocysteine → H+ + L-Methionine + 5,6,7,8-Tetrahydrofolate in the cytosol. Methionine synthase (EC 2.1.1.13), encoded by WP_071927633.1.
- L-Homoserine + Succinyl-CoA → Coenzyme A + O-Succinyl-L-homoserine in the cytosol. Homoserine O-succinyltransferase (EC 2.3.1.46), no gene assigned.
- L-Cysteine + O-Succinyl-L-homoserine → L-Cystathionine + H+ + Succinate in the cytosol. O-succinylhomoserine lyase (L-cysteine) (EC 2.5.1.48), encoded by WP_071929990.1 and WP_071930743.1.
- H2O + O-Succinyl-L-homoserine → 2-Oxobutanoate + H+ + Ammonium + Succinate in the cytosol. O succinylhomoserine lyase  elimination   reversible (EC 4.2.99.9), encoded by WP_071929990.1 and WP_071930743.1.

Genes: WP_071929761.1, WP_071926531.1, WP_071929999.1, WP_071931927.1, WP_071930559.1, WP_084759419.1, WP_071928903.1, WP_071927633.1, WP_071927227.1, WP_071929082.1, WP_071929990.1, WP_071930743.1

Subsystem: Methionine Metabolism